One subsystem of SRR9205836.asm1 (Gibbons-Lab/2021_microbiome_course_data), a genome-scale metabolic model of an organism or community that the file does not name: 8 reactions and 7 genes.
The model file names no subsystems; reactions are grouped by the subsystem or pathway that their identifiers have in BiGG, VMH, KEGG or MetaCyc, so a group may be only a fragment of its pathway.

- H+ + Pyruvate + Thiamine diphosphate => CO2 + Hydroxy ethyl Thiamin diphosphate in the cytosol. Acetolactate synthase (EC 2.2.1.6), encoded by k141_27_69.
- Flavin adenine dinucleotide reduced + Menaquinone 7 => Flavin adenine dinucleotide oxidized + Menaquinol 7 in the cytosol. FADH2 dehydrogenase (menaquinone 7 as acceptor), encoded by k141_27_48.
- Isocitrate + Nicotinamide adenine dinucleotide phosphate <=> H+ + Nicotinamide adenine dinucleotide phosphate - reduced + Oxalosuccinate in the cytosol. Isocitrate:NADP+ oxidoreductase (decarboxylating), encoded by k141_60_287.
- H+ + Oxalosuccinate => 2-Oxoglutarate + CO2 in the cytosol. Oxalosuccinate carboxy-lyase (2-oxoglutarate-forming), encoded by k141_60_287.
- ATP + Sedoheptulose 7-phosphate => ADP + Sedoheptulose 1,7-bisphosphate + H+ in the cytosol. Phosphofructokinase (s7p), encoded by k141_60_282.
- H2O + Menaquinone 7 + Pyruvate => Acetate + CO2 + Menaquinol 7 in the cytosol. Pyruvate:menaquinone oxidoreductase, encoded by k141_43_42.
- Acetate + ATP + Coenzyme A => Acetyl-CoA + AMP + Diphosphate in the cytosol. Acetyl-CoA synthetase, encoded by k141_9_77.
- Flavin adenine dinucleotide oxidized + 2 H+ + Menaquinone 7 + Succinate => Flavin adenine dinucleotide reduced + Fumarate + Menaquinol 7 in the cytosol. Succinate dehydrogenase dehydrogenase (menaquinone 8 as acceptor), encoded by k141_12_72.

Genes: k141_27_69, k141_9_77, k141_27_48, k141_60_287, k141_60_282, k141_43_42, k141_12_72

Subsystem: Energy Production and Conversion